Biotin metabolism in an organism or community that the file does not name
Subsystem of Escherichia_28 (cgj-tang/MAMBO_MCMC_run), a genome-scale metabolic model of an organism or community that the file does not name. It holds 5 reactions and 6 genes.
The model file names no subsystems; reactions are grouped by the subsystem or pathway that their identifiers have in BiGG, VMH, KEGG or MetaCyc, so a group may be only a fragment of its pathway.

- NADPH + H+ + d-biotin d-sulfoxide <=> H2O + NADP + BIOT in the cytosol_0. Biotin sulfoxide reductase, encoded by kb|g.3201.peg.3044.
- L-Alanine + H+ + Pimeloyl-CoA => CoA + CO2 + 8-Amino-7-oxononanoate in the cytosol_0. 6-Carboxyhexanoyl-CoA:L-alanine C-carboxyhexanoyltransferase (EC 2.3.1.47), encoded by kb|g.3201.peg.623.
- S-Adenosyl-L-methionine + 8-Amino-7-oxononanoate <=> 7-8-Diaminononanoate + S-Adenosyl-4-methylthio-2-oxobutanoate in the cytosol_0. S-Adenosyl-L-methionine:8-amino-7-oxononanoate aminotransferase (EC 2.6.1.62), encoded by kb|g.3201.peg.443.
- ATP + CO2 + 7-8-Diaminononanoate => ADP + Phosphate + 3 H+ + Dethiobiotin in the cytosol_0. 7,8-Diaminononanoate:carbon-dioxide cyclo-ligase (EC 6.3.3.3), encoded by (kb|g.3201.peg.4324) or (kb|g.3201.peg.418).
- PPi + Biotinyl-5-AMP => ATP + H+ + BIOT in the cytosol_0. Biotin:CoA ligase (AMP-forming) (EC 6.2.1.11, 6.3.4.10, 6.3.4.11), encoded by kb|g.3201.peg.1967.

Genes: kb|g.3201.peg.3044, kb|g.3201.peg.623, kb|g.3201.peg.1967, kb|g.3201.peg.4324, kb|g.3201.peg.418, kb|g.3201.peg.443